One subsystem of AGORA2 Streptococcus agalactiae GB00020, a genome-scale metabolic model of Streptococcus agalactiae GB00020, version 2.01: 11 reactions and 11 genes.

1. acetyl-CoA C-acyltransferase (butanoyl-CoA) (r), EC 2.3.1.16
   Acetyl-CoA + Butanoyl-CoA ⇌ 3-Oxohexanoyl-CoA + Coenzyme A  (cytosol)
   Genes: SAG0305_RS112420 or (SAG0305_RS112420 or WP_000796105.1)
   MetaNetX MNXR343

2. acetyl-CoA C-acyltransferase (hexanoyl-CoA) (r), EC 2.3.1.16
   Acetyl-CoA + Hexanoyl-CoA (n-C6:0CoA) ⇌ 3-Oxooctanoyl-CoA + Coenzyme A  (cytosol)
   Genes: SAG0305_RS112420
   MetaNetX MNXR344

3. acetyl-CoA C-acyltransferase (octanoyl-CoA) (r), EC 2.3.1.16
   Acetyl-CoA + Octanoyl-CoA (n-C8:0CoA) ⇌ 3-Oxodecanoyl-CoA + Coenzyme A  (cytosol)
   Genes: SAG0305_RS112420
   MetaNetX MNXR345

4. acetyl-CoA C-acyltransferase (decanoyl-CoA) (r), EC 2.3.1.16
   Acetyl-CoA + Decanoyl-CoA (n-C10:0CoA) ⇌ 3-Oxododecanoyl-CoA + Coenzyme A  (cytosol)
   Genes: SAG0305_RS112420
   MetaNetX MNXR346

5. acetyl-CoA C-acyltransferase (dodecanoyl-CoA) (r), EC 2.3.1.16
   Acetyl-CoA + Dodecanoyl-CoA (n-C12:0CoA) ⇌ 3-Oxotetradecanoyl-CoA + Coenzyme A  (cytosol)
   Genes: SAG0305_RS112420
   MetaNetX MNXR347

6. acetyl-CoA C-acyltransferase (tetradecanoyl-CoA) (r), EC 2.3.1.16
   Acetyl-CoA + Tetradecanoyl-CoA (n-C14:0CoA) ⇌ 3-oxopalmitoyl-CoA(4-) + Coenzyme A  (cytosol)
   Genes: SAG0305_RS112420
   MetaNetX MNXR348

7. Acetyl Coenzyme A Acp Transacylase, EC 2.3.1.38
   acyl carrier protein + Acetyl-CoA ⇌ Acetyl-ACP + Coenzyme A  (cytosol)
   Genes: SAG0305_RS119385 and (SAG0305_RS115145 or SAG0305_RS119360)
   MetaNetX MNXR35617

8. (3S)-3-Hydroxyacyl-CoA:NAD+ oxidoreductase
   (S)-3-Hydroxyacyl-CoA + Nicotinamide adenine dinucleotide ⇌ 3-Oxoacyl-CoA + proton + Nicotinamide adenine dinucleotide - reduced  (cytosol)
   Genes: SAG0305_RS116350

9. (S)-3-Hydroxybutanoyl-CoA:NADP+ oxidoreductase
   3-Hydroxybutanoyl-CoA + Nicotinamide adenine dinucleotide phosphate ⇌ Acetoacetyl-CoA + 2 proton + Nicotinamide adenine dinucleotide phosphate - reduced  (cytosol)
   Genes: WP_000153115.1 or SAG0305_RS116350

10. Malonyl Coenzyme A-Acp Transacylase, EC 2.3.1.85
   acyl carrier protein + Malonyl-CoA ⇌ Coenzyme A + Malonyl-[acyl-carrier protein]  (cytosol)
   Genes: SAG0305_RS119370 or fabD [WP_001044779.1]
   MetaNetX MNXR35619

11. Palmitoyl-CoA:retinol O-acyltransferase
   O2 + Palmitoyl-CoA (n-C16:0CoA) + All-trans-Retinol → Retinyl Palmitate + Coenzyme A + Water  (cytosol)
   Genes: SAG0305_RS111380 or WP_032455382.1

Genes: SAG0305_RS112420, WP_000796105.1, SAG0305_RS119385, SAG0305_RS115145, SAG0305_RS119360, SAG0305_RS116350, WP_000153115.1, SAG0305_RS119370, fabD, SAG0305_RS111380, WP_032455382.1

Subsystem: Fatty acid oxidation